One subsystem of Model Exported from COBRA Toolbox (emilpaulitz/PCM), a genome-scale metabolic model of an organism or community that the file does not name: 7 reactions and 4 genes.

- 2 H+, proton + Chorismate <-> Isochorismate in the chloroplast. chorismate hydroxymutase (EC 5.4.4.2), encoded by At1g18870 or At1g74710.
- alpha-Ketoglutarate, 2-Oxoglutarate + 2 H+, proton + Isochorismate -> CO2, carbon dioxide + 2-Succinyl-5-enolpyruvyl-6-hydroxy-3-cyclohexene-1-carboxylate in the chloroplast. 2-succinyl-5-enolpyruvyl-6-hydroxy-3-cyclohexene-1-carboxylate synthase (EC 2.2.1.9), encoded by At1g68890/At1g68900. Imported from aragem model, gpr from Uniprot
- 2-Succinyl-5-enolpyruvyl-6-hydroxy-3-cyclohexene-1-carboxylate -> Pyruvate + H+, proton + (1R,6R)-6-Hydroxy-2-succinylcyclohexa-2,4-diene-1-carboxylate in the chloroplast. 2-succinyl-6-hydroxy-2,4-cyclohexadiene-1-carboxylate synthase (EC 4.2.99.20), encoded by At1g68890/At1g68900. Imported from aragem model, gpr from Uniprot
- Adenosine 5-triphosphate + CoA + 3 H+, proton + 2-Succinylbenzoate -> Diphosphate, Pyrophosphate + Adenosine 5-monophosphate + 2-Succinylbenzoyl-CoA in the chloroplast. O-succinylbenzoate:CoA ligase (AMP-forming) (EC 6.2.1.26), encoded by At1g30520. Imported from aragem model, gpr from Uniprot
- 2-Succinylbenzoyl-CoA -> H2O, water + 1,4-Dihydroxy-2-naphthoyl-CoA in the chloroplast. 4-(2-carboxyphenyl)-4-oxobutanoyl-CoA dehydratase (cyclizing) (EC 4.1.3.36), no gene assigned. Evidence and GPR from Uniprot or BRENDA
- H2O, water + 1,4-Dihydroxy-2-naphthoyl-CoA <-> CoA + 4 H+, proton + 1,4-Dihydroxy-2-naphthoate in the chloroplast. 1,4-dihydroxy-2-naphthoyl-CoA hydrolase (EC 3.1.2.28), no gene assigned.
- (1R,6R)-6-Hydroxy-2-succinylcyclohexa-2,4-diene-1-carboxylate -> H2O, water + 2-Succinylbenzoate in the chloroplast. (1R,6R)-6-hydroxy-2-succinylcyclohexa-2,4-diene-1-carboxylate hydrolyase (2-succinylbenzoate-forming) (EC 4.2.1.113), encoded by At1g68890/At1g68900. Imported from aragem model, gpr from Uniprot

Subsystem: MetaCyc:2-carboxy-1,4-naphthoquinol biosynthesis